Pathway: Lipopolysaccharide biosynthesis - Shewanella sp. WE21
KEGG pathway shew00540
Organism: Shewanella sp. WE21 (Prokaryotes > Bacteria > other Gammaproteobacteria > Shewanella)
Projected from a reference pathway through KEGG orthologs, so not all of it need apply to this organism.
Class: Metabolism > Glycan biosynthesis and metabolism

[KDO2-lipid A biosynthesis, Raetz pathway, LpxL-LpxM type (module M00060, complete in this genome)]
1) UDP-N-acetyl-alpha-D-glucosamine => UDP-3-O-(3-hydroxytetradecanoyl)-N-acetylglucosamine. (3R)-3-Hydroxytetradecanoyl-[acyl-carrier protein] + UDP-N-acetyl-alpha-D-glucosamine <=> Acyl-carrier protein + UDP-3-O-(3-hydroxytetradecanoyl)-N-acetylglucosamine (R04567, EC 2.3.1.129). Catalysed by UDP-N-acetylglucosamine acyltransferase: CKQ84_00450.
2) UDP-3-O-(3-hydroxytetradecanoyl)-N-acetylglucosamine => UDP-3-O-(3-hydroxytetradecanoyl)-D-glucosamine. UDP-3-O-(3-hydroxytetradecanoyl)-N-acetylglucosamine + H2O <=> UDP-3-O-(3-hydroxytetradecanoyl)-D-glucosamine + Acetate (R04587, EC 3.5.1.108). Catalysed by UDP-3-O-[3-hydroxymyristoyl] N-acetylglucosamine deacetylase: lpxC (CKQ84_10405).
3) UDP-3-O-(3-hydroxytetradecanoyl)-D-glucosamine => UDP-2,3-bis(3-hydroxytetradecanoyl)glucosamine. UDP-3-O-(3-hydroxytetradecanoyl)-D-glucosamine + (3R)-3-Hydroxytetradecanoyl-[acyl-carrier protein] <=> UDP-2,3-bis(3-hydroxytetradecanoyl)glucosamine + Acyl-carrier protein (R04550, EC 2.3.1.191). Catalysed by UDP-3-O-[3-hydroxymyristoyl] glucosamine N-acyltransferase: lpxD (CKQ84_00460).
4) UDP-2,3-bis(3-hydroxytetradecanoyl)glucosamine => Lipid X. UDP-2,3-bis(3-hydroxytetradecanoyl)glucosamine + H2O <=> UMP + Lipid X (R04549, EC 3.6.1.54). Catalysed by UDP-2,3-diacylglucosamine hydrolase: CKQ84_23470.
5) UDP-2,3-bis(3-hydroxytetradecanoyl)glucosamine + Lipid X => Lipid A disaccharide. UDP-2,3-bis(3-hydroxytetradecanoyl)glucosamine + Lipid X <=> UDP + Lipid A disaccharide (R04606, EC 2.4.1.182). Catalysed by lipid-A-disaccharide synthase: CKQ84_00445.
6) Lipid A disaccharide => 2,3,2'3'-Tetrakis(3-hydroxytetradecanoyl)-D-glucosaminyl-1,6-beta-D-glucosamine 1,4'-bisphosphate. ATP + Lipid A disaccharide <=> ADP + 2,3,2'3'-Tetrakis(3-hydroxytetradecanoyl)-D-glucosaminyl-1,6-beta-D-glucosamine 1,4'-bisphosphate (R04657, EC 2.7.1.130). Catalysed by tetraacyldisaccharide 4'-kinase: CKQ84_23055.
7) 2,3,2'3'-Tetrakis(3-hydroxytetradecanoyl)-D-glucosaminyl-1,6-beta-D-glucosamine 1,4'-bisphosphate => 3-Deoxy-D-manno-octulosonyl-lipid IV(A). 2,3,2'3'-Tetrakis(3-hydroxytetradecanoyl)-D-glucosaminyl-1,6-beta-D-glucosamine 1,4'-bisphosphate + CMP-3-deoxy-D-manno-octulosonate <=> 3-Deoxy-D-manno-octulosonyl-lipid IV(A) + CMP (R04658, EC 2.4.99.12). Catalysed by 3-deoxy-D-manno-octulosonic-acid transferase: CKQ84_07410.
8) 3-Deoxy-D-manno-octulosonyl-lipid IV(A) => KDO2-lipid IVA. 3-Deoxy-D-manno-octulosonyl-lipid IV(A) + CMP-3-deoxy-D-manno-octulosonate <=> KDO2-lipid IVA + CMP (R05074, EC 2.4.99.13). Catalysed by 3-deoxy-D-manno-octulosonic-acid transferase: CKQ84_07410.
9) KDO2-lipid IVA => Lauroyl-KDO2-lipid IV(A). Dodecanoyl-[acyl-carrier protein] + KDO2-lipid IVA <=> Lauroyl-KDO2-lipid IV(A) + Acyl-carrier protein (R05146, EC 2.3.1.241). Catalysed by Kdo2-lipid IVA lauroyltransferase/acyltransferase: CKQ84_12660.
10) Lauroyl-KDO2-lipid IV(A) => KDO2-lipid A. Tetradecanoyl-[acp] + Lauroyl-KDO2-lipid IV(A) <=> KDO2-lipid A + Acyl-carrier protein (R05075, EC 2.3.1.243). Catalysed by lauroyl-Kdo2-lipid IVA myristoyltransferase: msbB (CKQ84_18125).

[Further reactions]
- 1-Dephospho-KDO2-lipid A => 1-PEtN-KDO2-lipid A. Phosphatidylethanolamine + 1-Dephospho-KDO2-lipid A <=> Diacylglycerol + 1-PEtN-KDO2-lipid A (R12202, EC 2.7.8.43). Catalysed by lipid A ethanolaminephosphotransferase: CKQ84_20180.
- 3-Deoxy-D-manno-octulosonyl-lipid IV(A) => 4-O-Phospho-alpha-Kdo-(2->6)-lipid IVA. 3-Deoxy-D-manno-octulosonyl-lipid IV(A) + ATP <=> 4-O-Phospho-alpha-Kdo-(2->6)-lipid IVA + ADP (R09767, EC 2.7.1.166). Catalysed by 3-deoxy-D-manno-octulosonic acid kinase: CKQ84_07405.
- (9Z)-Hexadec-9-enoyl-KDO2-lipid IV(A) => Palmitoleoyl-myristoyl-KDO2-lipid A. Tetradecanoyl-[acp] + (9Z)-Hexadec-9-enoyl-KDO2-lipid IV(A) <=> Palmitoleoyl-myristoyl-KDO2-lipid A + Acyl-carrier protein (R12197, EC 2.3.1.243). Catalysed by lauroyl-Kdo2-lipid IVA myristoyltransferase: msbB.
- KDO2-lipid A => KDO2-lipid A 1-(2-aminoethyl diphosphate). Phosphatidylethanolamine + KDO2-lipid A <=> Diacylglycerol + KDO2-lipid A 1-(2-aminoethyl diphosphate) (R11555, EC 2.7.8.43). Catalysed by lipid A ethanolaminephosphotransferase: CKQ84_20180.
- KDO2-lipid A 1-(2-aminoethyl diphosphate) => KDO2-lipid A 1,4'-bis(2-aminoethyl diphosphate). Phosphatidylethanolamine + KDO2-lipid A 1-(2-aminoethyl diphosphate) <=> Diacylglycerol + KDO2-lipid A 1,4'-bis(2-aminoethyl diphosphate) (R11557, EC 2.7.8.43). Catalysed by lipid A ethanolaminephosphotransferase: CKQ84_20180.
- Octadecanoyl-[acyl-carrier protein] + H. pylori KDO2-lipid IVA <=> Stearoyl-KDO2-lipid IVA + Acyl-carrier protein (R12193, EC 2.3.1.-). Catalysed by Kdo2-lipid IVA lauroyltransferase/acyltransferase: CKQ84_12660.
- 3-Deoxy-D-manno-octulosonyl-lipid IV(A) + CMP-3-deoxy-D-manno-octulosonate <=> Di[3-deoxy-D-manno-octulosonyl]-lipid IV(A) + CMP (R06285, EC 2.4.99.13). Catalysed by 3-deoxy-D-manno-octulosonic-acid transferase: CKQ84_07410.

[Modules complete in this genome]
- KDO2-lipid A biosynthesis, Raetz pathway, LpxL-LpxM type (M00060)
